One subsystem of AGORA2 Campylobacter coli LMG 9860, a genome-scale metabolic model of Campylobacter coli LMG 9860, version 2.01: 12 reactions and 11 genes.

1. NAD Kinase, EC 2.7.1.23
   ATP + Nicotinamide adenine dinucleotide → ADP + proton + Nicotinamide adenine dinucleotide phosphate  (cytosol)
   Genes: CCO88_RS00500
   Rhea 18632; KEGG R00104; MetaNetX MNXR101882

2. NAD kinase (dTTP), EC 2.7.1.23
   dTTP + Nicotinamide adenine dinucleotide → dTDP + proton + Nicotinamide adenine dinucleotide phosphate  (cytosol)
   Genes: CCO88_RS00500
   MetaNetX MNXR94325

3. nicotinamide-nucleotide adenylyltransferase, EC 2.7.7.1, 2.7.7.18
   ATP + proton + NMN → Nicotinamide adenine dinucleotide + Diphosphate  (cytosol)
   Genes: CCO88_RS00085
   Rhea 21363; KEGG R00137; MetaNetX MNXR95841

4. NMN phosphatase, EC 3.1.3.2
   ADP + proton + NMN → ATP + N-Ribosylnicotinamide  (cytosol)
   Genes: CCO88_RS06360
   MetaNetX MNXR4644

5. Purine-Nucleoside Phosphorylase, EC 2.4.2.-, 2.4.2.1
   hydrogenphosphate + N-Ribosylnicotinamide ⇌ proton + Nicotinamide + alpha-D-Ribose 1-phosphate  (cytosol)
   Genes: FOC43_RS07225
   KEGG R02294; MetaNetX MNXR103048

6. nicotinamidase, EC 3.5.1.19
   Water + Nicotinamide → Nicotinate + Ammonium  (cytosol)
   Genes: CCO88_RS03670
   MetaNetX MNXR83458

7. NAPRTase, EC 2.4.2.11
   proton + Nicotinate + 5-Phospho-alpha-D-ribose 1-diphosphate → Nicotinate D-ribonucleotide + Diphosphate  (cytosol)
   Genes: CCO88_RS08100 or FOC43_RS06360 or FOC43_RS00735
   MetaNetX MNXR101910

8. Nicotinate-Nucleotide Adenylyltransferase, EC 2.7.7.1, 2.7.7.18
   ATP + proton + Nicotinate D-ribonucleotide → Deamino-NAD+ + Diphosphate  (cytosol)
   Genes: 887308.3.18_4.peg
   Rhea 22863; KEGG R03005; MetaNetX MNXR101978

9. NAD synthase (nh3), EC 6.3.1.5, 6.3.5.1
   ATP + Deamino-NAD+ + Ammonium → AMP + proton + Nicotinamide adenine dinucleotide + Diphosphate  (cytosol)
   Genes: 887308.3.1647.peg
   Rhea 21191; KEGG R00189; MetaNetX MNXR101897

10. NAD Synthase (Glutamine-Hydrolysing), EC 6.3.5.1
   ATP + Deamino-NAD+ + L-glutamine + Water → AMP + L-glutamate + proton + Nicotinamide adenine dinucleotide + Diphosphate  (cytosol)
   Genes: purS
   Rhea 24387; KEGG R00257; MetaNetX MNXR97678

11. Nicotinate-nucleotide dimethylbenzimidazole phosphoribosyltransferase, EC 2.4.2.21
   5,6-Dimethylbenzimidazole + Nicotinate D-ribonucleotide → N1-(5-Phospho-alpha-D-ribosyl)-5,6-dimethylbenzimidazole + proton + Nicotinate  (cytosol)
   MetaNetX MNXR3837

12. nucleotide phosphatase, EC 2.4.2.1
   proton + Nicotinate + alpha-D-Ribose 1-phosphate ⇌ Nicotinate D-ribonucleoside + hydrogenphosphate  (cytosol)
   Genes: FOC43_RS07225
   MetaNetX MNXR3856

Subsystem: NAD metabolism